# Tryptophan metabolism - Synechococcus sp. LTW-R
KEGG pathway sylt00380
Organism: Synechococcus sp. LTW-R (Prokaryotes > Bacteria > Cyanobacteriota > Synechococcus)
Derived from the reference map by orthology, which does not show that the pathway is active here.
Only part of this genome's gene assignments is listed here.
Class: Metabolism > Amino acid metabolism

## Reactions
* 2-Oxoadipate => Glutaryl-CoA. 2-Oxoadipate + CoA + NAD+ <=> Glutaryl-CoA + CO2 + NADH + H+ (R01933, EC 1.2.1.-). Catalysed by dihydrolipoyl dehydrogenase: lpdA (H0O22_06735).
